A KEGG organism pathway
Organism: Acinetobacter baumannii AC29 (Prokaryotes > Bacteria > other Gammaproteobacteria > Acinetobacter)
The steps and any description are KEGG's general ones. This genome's genes are matched to them by orthology.

[Reaction sequence 1]
1) Oxaloacetate => Phosphoenolpyruvate. GTP + Oxaloacetate <=> GDP + Phosphoenolpyruvate + CO2 (R00431, EC 4.1.1.32). Catalysed by phosphoenolpyruvate carboxykinase (GTP): BL01_05645. Alternatively: ITP + Oxaloacetate <=> IDP + Phosphoenolpyruvate + CO2 (R00726, EC 4.1.1.32). Catalysed by phosphoenolpyruvate carboxykinase (GTP): BL01_05645.
2) Phosphoenolpyruvate <=> 2-Phospho-D-glycerate. 2-Phospho-D-glycerate <=> Phosphoenolpyruvate + H2O (R00658, EC 4.2.1.11). Catalysed by enolase 1/2/3: eno (BL01_00565).
3) 2-Phospho-D-glycerate <=> 3-Phospho-D-glycerate (R01518, EC 5.4.2.12). Catalysed by 2,3-bisphosphoglycerate-independent phosphoglycerate mutase: BL01_17690.
4) 3-Phospho-D-glycerate <=> 3-Phospho-D-glyceroyl phosphate. ATP + 3-Phospho-D-glycerate <=> ADP + 3-Phospho-D-glyceroyl phosphate (R01512, EC 2.7.2.3). Catalysed by phosphoglycerate kinase: BL01_12400.
5) 3-Phospho-D-glyceroyl phosphate <=> D-Glyceraldehyde 3-phosphate. D-Glyceraldehyde 3-phosphate + Orthophosphate + NAD+ <=> 3-Phospho-D-glyceroyl phosphate + NADH + H+ (R01061, EC 1.2.1.12). Catalysed by glyceraldehyde 3-phosphate dehydrogenase (phosphorylating): BL01_15575, BL01_06305.
6) D-Glyceraldehyde 3-phosphate <=> Glycerone phosphate (R01015, EC 5.3.1.1). Catalysed by triosephosphate isomerase (TIM): BL01_03160.
7) Glycerone phosphate + D-Glyceraldehyde 3-phosphate <=> D-Fructose 1,6-bisphosphate. D-Fructose 1,6-bisphosphate <=> Glycerone phosphate + D-Glyceraldehyde 3-phosphate (R01068, EC 4.1.2.13). Catalysed by fructose-bisphosphate aldolase, class II: BL01_12390.
8) D-Fructose 1,6-bisphosphate => D-Fructose 6-phosphate. D-Fructose 1,6-bisphosphate + H2O <=> D-Fructose 6-phosphate + Orthophosphate (R00762, EC 3.1.3.11). Catalysed by fructose-1,6-bisphosphatase I: BL01_06005.

[Reaction sequence 2]
1) Pyruvate + Thiamin diphosphate => 2-(alpha-Hydroxyethyl)thiamine diphosphate. Pyruvate + Thiamin diphosphate <=> 2-(alpha-Hydroxyethyl)thiamine diphosphate + CO2 (R00014, EC 1.2.4.1). Catalysed by pyruvate dehydrogenase E1 component: aceE (BL01_07275).
2) 2-(alpha-Hydroxyethyl)thiamine diphosphate + Enzyme N6-(lipoyl)lysine <=> [Dihydrolipoyllysine-residue acetyltransferase] S-acetyldihydrolipoyllysine + Thiamin diphosphate (R03270, EC 1.2.4.1). Catalysed by pyruvate dehydrogenase E1 component: aceE.
3) [Dihydrolipoyllysine-residue acetyltransferase] S-acetyldihydrolipoyllysine <=> Acetyl-CoA + Enzyme N6-(dihydrolipoyl)lysine. Acetyl-CoA + Enzyme N6-(dihydrolipoyl)lysine <=> CoA + [Dihydrolipoyllysine-residue acetyltransferase] S-acetyldihydrolipoyllysine (R02569, EC 2.3.1.12). Catalysed by pyruvate dehydrogenase E2 component (dihydrolipoyllysine-residue acetyltransferase): BL01_08205, BL01_07280.
- Alternative to steps 1-3: Pyruvate => Acetyl-CoA. Pyruvate + CoA + NAD+ <=> Acetyl-CoA + CO2 + NADH + H+ (R00209, EC 1.2.1.104). Catalysed by pyruvate dehydrogenase E1 component: aceE; dihydrolipoyl dehydrogenase: BL01_10975, BL01_05080, BL01_08200; pyruvate dehydrogenase E2 component (dihydrolipoyllysine-residue acetyltransferase): BL01_08205, BL01_07280.
4) Enzyme N6-(dihydrolipoyl)lysine <=> Enzyme N6-(lipoyl)lysine. Enzyme N6-(dihydrolipoyl)lysine + NAD+ <=> Enzyme N6-(lipoyl)lysine + NADH + H+ (R07618, EC 1.8.1.4). Catalysed by dihydrolipoyl dehydrogenase: BL01_10975, BL01_05080, BL01_08200.

[Further reactions]
- alpha-D-Glucose 6-phosphate <=> D-Fructose 6-phosphate (R13199, EC 5.3.1.9). Catalysed by glucose-6-phosphate isomerase: BL01_01380.
- alpha-D-Glucose <=> beta-D-Glucose (R01602, EC 5.1.3.3). Catalysed by aldose 1-epimerase: BL01_11535.
- alpha-D-Glucose 6-phosphate <=> beta-D-Glucose 6-phosphate (R02739, EC 5.3.1.9). Catalysed by glucose-6-phosphate isomerase: BL01_01380.
- alpha-D-Glucose 6-phosphate <=> beta-D-Fructose 6-phosphate (R02740, EC 5.3.1.9). Catalysed by glucose-6-phosphate isomerase: BL01_01380.
- D-Glyceraldehyde 3-phosphate => 3-Phospho-D-glycerate. D-Glyceraldehyde 3-phosphate + NADP+ + H2O <=> 3-Phospho-D-glycerate + NADPH + H+ (R01058, EC 1.2.1.9). Catalysed by glyceraldehyde-3-phosphate dehydrogenase (NADP+): BL01_17080.
- Pyruvate <=> Phosphoenolpyruvate. ATP + Pyruvate + H2O <=> AMP + Phosphoenolpyruvate + Orthophosphate (R00199, EC 2.7.9.2). Catalysed by pyruvate, water dikinase: BL01_12755.
- Acetate => Acetyl-CoA. ATP + Acetate + CoA <=> AMP + Diphosphate + Acetyl-CoA (R00235, EC 6.2.1.1). Catalysed by acetyl-CoA synthetase: BL01_01195, BL01_17195, BL01_07370.
- Acetaldehyde <=> Acetate. Acetaldehyde + NAD+ + H2O <=> Acetate + NADH + H+ (R00710, EC 1.2.1.3). Catalysed by aldehyde dehydrogenase (NAD+): BL01_04855.
- Acetaldehyde <=> Acetate. Acetaldehyde + NADP+ + H2O <=> Acetate + NADPH + H+ (R00711, EC 1.2.1.-). Catalysed by aldehyde dehydrogenase: BL01_16435.
- Ethanol <=> Acetaldehyde. Ethanol + NADP+ <=> Acetaldehyde + NADPH + H+ (R00746, EC 1.1.1.2). Catalysed by alcohol/geraniol dehydrogenase (NADP+): BL01_06735; alcohol dehydrogenase (NADP+): BL01_16035.
- Ethanol <=> Acetaldehyde. Ethanol + NAD+ <=> Acetaldehyde + NADH + H+ (R00754, EC 1.1.1.1). Catalysed by alcohol dehydrogenase: BL01_03440, BL01_05170; S-(hydroxymethyl)glutathione dehydrogenase / alcohol dehydrogenase: BL01_01735; alcohol dehydrogenase: BL01_16420.
- D-Glucose 1-phosphate <=> alpha-D-Glucose 6-phosphate (R00959, EC 5.4.2.2). Catalysed by phosphomannomutase / phosphoglucomutase: BL01_11755.

Name of this pathway: Glycolysis / Gluconeogenesis - Acinetobacter baumannii AC29
KEGG pathway abw00010
Class: Metabolism > Carbohydrate metabolism

[Modules complete in this genome]
- Gluconeogenesis, oxaloacetate => fructose-6P (M00003)
- Pyruvate oxidation, pyruvate => acetyl-CoA (M00307)
